filtered-Reactions.tbl (DriesClose/Validation-PaRMMoSaHN): Reactions with no subsystem (part 2 of 2)
Organism: an organism or community that the file does not name
343 reactions and 94 genes.

156. D-mannose transport via ABC system (rxn13849_c0)
   H2O [cytosol] + ATP [cytosol] + D-Mannose [extracellular space] => H+ [cytosol] + ADP [cytosol] + Phosphate [cytosol] + D-Mannose [cytosol]
   Genes: BPNJPA_03120 or BPNJPA_04430 or BPNJPA_14705 or BPNJPA_15245

157. D-mannitol transport via ABC system (rxn13853_c0)
   H2O [cytosol] + ATP [cytosol] + D-Mannitol [extracellular space] => H+ [cytosol] + ADP [cytosol] + Phosphate [cytosol] + D-Mannitol [cytosol]
   Genes: BPNJPA_03120

158. ATP phosphohydrolase (disaccharide-importing) (rxn18552_c0), EC 3.6.3.18
   H2O [cytosol] + ATP [cytosol] + Stachyose [extracellular space] => H+ [cytosol] + ADP [cytosol] + Phosphate [cytosol] + Stachyose [cytosol]
   Genes: BPNJPA_03120

159. Deoxycholate transporter (rxn43262_c0)
   H+ [cytosol] + Deoxycholate [cytosol] <=> H+ [extracellular space] + Deoxycholate [extracellular space]
   Genes: BPNJPA_13575

160. folate ABC transporter (rxn90019_c0)
   H2O [cytosol] + ATP [cytosol] + Folate [extracellular space] => H+ [cytosol] + ADP [cytosol] + Phosphate [cytosol] + Folate [cytosol]
   Genes: BPNJPA_03090

161. N acetylgalactosamine via PTS (rxn90046_c0)
   H+ [cytosol] + Phosphoenolpyruvate [cytosol] + N-Acetyl-D-chondrosamine [extracellular space] => Pyruvate [cytosol] + N-Acetyl-D-galactosamine 6-phosphate [cytosol]
   Genes: BPNJPA_12790

162. putative sulfoquinovose transporter (rxn90101_c0)
   H+ [extracellular space] + 6-deoxy-6-sulfo-D-glucopyranose [extracellular space] <=> H+ [cytosol] + 6-deoxy-6-sulfo-D-glucopyranose [cytosol]
   Genes: BPNJPA_12755

163. DHPS transporter (rxn90102_c0)
   H+ [extracellular space] + (S)-2,3-Dihydroxypropane-1-sulfonate-e0 [extracellular space] <=> H+ [cytosol] + (S)-2,3-Dihydroxypropane-1-sulfonate-c0 [cytosol]
   Genes: BPNJPA_02355

164. H2Ot5 (rxn05319_c0)
   H2O [extracellular space] <=> H2O [cytosol]
   MetaNetX MNXR98641

165. CO2 transporter via diffusion (rxn05467_c0)
   CO2 [extracellular space] <=> CO2 [cytosol]
   MetaNetX MNXR96810

166. O2 transport via diffusion (rxn05468_c0)
   O2 [extracellular space] <=> O2 [cytosol]
   MetaNetX MNXR102090

167. 5-Methylthio-D-ribose transport in/out via proton symport (rxn05481_c0)
   H+ [extracellular space] + 5-Methylthio-D-ribose [extracellular space] <=> H+ [cytosol] + 5-Methylthio-D-ribose [cytosol]

168. acetate reversible transport via proton symport (rxn05488_c0), EC 2.A.1.13.-
   H+ [extracellular space] + Acetate [extracellular space] <=> H+ [cytosol] + Acetate [cytosol]
   MetaNetX MNXR95429

169. Urea transport via facilitate diffusion (rxn05667_c0)
   Urea [extracellular space] <=> Urea [cytosol]
   MetaNetX MNXR105156

170. (R)-Propane-1,2-diol transport via diffusion (extracellular to periplasm) (rxn07919_c0)
   (R)-1,2-Propanediol [cytosol] <=> (R)-1,2-Propanediol [extracellular space]
   MetaNetX MNXR94683

171. (S)-Propane-1,2-diol transport via diffusion (extracellular to periplasm) (rxn07921_c0)
   1,2-Propanediol [cytosol] <=> 1,2-Propanediol [extracellular space]

172. acetaldehyde transport via diffusion (extracellular to periplasm) (rxn08032_c0)
   Acetaldehyde [cytosol] <=> Acetaldehyde [extracellular space]

173. Cyanide transport via diffusion (extracellular to periplasm) (rxn08276_c0)
   HCN [cytosol] <=> HCN [extracellular space]

174. Dimethyl sulfoxide transport via diffusion (extracellular to periplasm) (rxn08358_c0)
   DMSO [cytosol] <=> DMSO [extracellular space]
   MetaNetX MNXR97533

175. Dimethyl sulfide transport via diffusion (extracellular to periplasm) (rxn08359_c0)
   Methyl sulfide [cytosol] <=> Methyl sulfide [extracellular space]

176. ethanol transport via diffusion (extracellular to periplasm) (rxn08428_c0)
   Ethanol [cytosol] <=> Ethanol [extracellular space]
   MetaNetX MNXR97980

177. formaldehyde transport via diffusion (extracellular to periplasm) (rxn08461_c0)
   Formaldehyde [cytosol] <=> Formaldehyde [extracellular space]

178. Glyceraldehyde transport via diffusion (extracellular to periplasm) (rxn08635_c0)
   D-Glyceraldehyde [cytosol] <=> D-Glyceraldehyde [extracellular space]

179. hydrogen peroxide transport via diffusion (external) (rxn08685_c0)
   H2O2 [cytosol] <=> H2O2 [extracellular space]
   MetaNetX MNXR98640

180. h2s transport (periplasm) (rxn08689_c0)
   H+ [cytosol] + H2S [cytosol] <=> H+ [extracellular space] + H2S [extracellular space]
   MetaNetX MNXR100494

181. Indole transport via diffusion (extracellular to periplasm) (rxn08751_c0)
   indol [cytosol] <=> indol [extracellular space]
   MetaNetX MNXR100836

182. molybdate transport via diffusion (extracellular to periplasm) (rxn08956_c0)
   Molybdate [cytosol] <=> Molybdate [extracellular space]

183. nitrious oxide transport via diffusion (extracellular to periplasm) (rxn08966_c0)
   Nitrous oxide [cytosol] <=> Nitrous oxide [extracellular space]

184. nitric oxide transport via diffusion (extracellular to periplasm) (rxn09008_c0)
   NO [cytosol] <=> NO [extracellular space]

185. propanal transport via diffusion (extracellular to periplasm) (rxn09169_c0)
   Propanal [cytosol] <=> Propanal [extracellular space]

186. Trimethylamine N-oxide transport via diffusion (extracellular to periplasm) (rxn09317_c0)
   (CH3)3NO [cytosol] <=> (CH3)3NO [extracellular space]

187. Methanethiol Transport (rxn10470_c0)
   MTTL [extracellular space] <=> MTTL [cytosol]

188. Methane Transport (rxn10471_c0)
   Methane [extracellular space] <=> Methane [cytosol]
   MetaNetX MNXR96664

189. CO transporter via diffusion (rxn10480_c0)
   H+ [extracellular space] + CO [cytosol] <=> H+ [cytosol] + CO [extracellular space]
   MetaNetX MNXR96863

190. Methanol diffusion (rxn10570_c0)
   Methanol [extracellular space] <=> Methanol [cytosol]
   MetaNetX MNXR101464

191. Nitrogen exchange, diffusion (rxn10577_c0)
   N2 [extracellular space] <=> N2 [cytosol]

192. Ex16 (rxn31154_c0)
   hn [extracellular space] <=> hn [cytosol]

193. TrnRxn_cpd03662 (rxn39175_c0)
   n-Butanol [cytosol] <=> n-Butanol [extracellular space]

194. Acetone diffusion (rxn90022_c0)
   Acetone [cytosol] <=> Acetone [extracellular space]

195. rxn90023_c0
   1,3-Propanediol [cytosol] <=> 1,3-Propanediol [extracellular space]

196. carbonate hydro-lyase (carbon-dioxide-forming) (rxn00102_c0), EC 4.2.1.1
   H+ + H2CO3 <=> CO2 + H2O  (cytosol)
   KEGG R00132, R10092; MetaNetX MNXR100482

197. Adenosine 5'-monophosphate phosphohydrolase (rxn00132_c0), EC 3.1.3.5
   H2O + AMP => Phosphate + Adenosine  (cytosol)
   KEGG R00183; MetaNetX MNXR102037

198. UTP:alpha-D-glucose-1-phosphate uridylyltransferase (rxn00213_c0), EC 2.7.7.9
   UTP + Glucose-1-phosphate <=> PPi + UDP-glucose  (cytosol)
   MetaNetX MNXR100022

199. stearoyl-UDP-glucosyltransferase (diglucosyl) (rxn10273_c0)
   UDP-glucose + Monoglucosyl-1,2 distearoylglycerol <=> UDP + Diglucosyl-1,2 distearoylglycerol  (cytosol)

200. stearoyl-lipoteichoic acid synthesis (n=24), linked, unsubstituted (rxn10291_c0), EC 2.7.8.12
   24 CDPglycerol + Diglucosyl-1,2 distearoylglycerol <=> 24 H+ + 24 CMP + Stearoyllipoteichoic acid (n=24), linked, unsubstituted  (cytosol)

201. stearoyl-lipoteichoic acid synthesis (n=24), linked, glucose substituted (rxn10300_c0), EC 2.4.1.52
   24 UDP-glucose + Stearoyllipoteichoic acid (n=24), linked, unsubstituted <=> 24 UDP + Stearoyllipoteichoic acid (n=24), linked, glucose substituted  (cytosol)

202. stearoyl-lipoteichoic acid synthesis (n=24), linked, N-acetylglucosamine substituted (rxn10309_c0), EC 2.7.8.-
   24 UDP-N-acetylglucosamine + Stearoyllipoteichoic acid (n=24), linked, unsubstituted <=> 24 UDP + Stearoyllipoteichoic acid (n=24), linked, N-acetyl-D-glucosamine  (cytosol)

203. stearoyl-lipoteichoic acid synthesis (n=24), unlinked, D-alanine substituted (rxn10318_c0)
   24 ATP + 24 D-Alanine + Stearoyllipoteichoic acid (n=24), linked, unsubstituted => 48 H+ + 24 AMP + 24 PPi + Stearoyllipoteichoic acid (n=24), linked, D-alanine substituted  (cytosol)

204. isoheptadecanoyl-UDP-glucosyltransferase (diglucosyl) (rxn10274_c0)
   UDP-glucose + Monoglucosyl-1,2 diisoheptadecanoylglycerol <=> UDP + Diglucosyl-1,2 diisoheptadecanoylglycerol  (cytosol)

205. isoheptadecanoyl-lipoteichoic acid synthesis (n=24), linked, unsubstituted (rxn10292_c0), EC 2.7.8.12
   24 CDPglycerol + Diglucosyl-1,2 diisoheptadecanoylglycerol <=> 24 H+ + 24 CMP + Isoheptadecanoyllipoteichoic acid (n=24), linked, unsubstituted  (cytosol)

206. isoheptadecanoyl-lipoteichoic acid synthesis (n=24), linked, glucose substituted (rxn10301_c0), EC 2.4.1.52
   24 UDP-glucose + Isoheptadecanoyllipoteichoic acid (n=24), linked, unsubstituted <=> 24 UDP + Isoheptadecanoyllipoteichoic acid (n=24), linked, glucose substituted  (cytosol)

207. isoheptadecanoyl-lipoteichoic acid synthesis (n=24), linked, N-acetylglucosamine substituted (rxn10310_c0), EC 2.7.8.-
   24 UDP-N-acetylglucosamine + Isoheptadecanoyllipoteichoic acid (n=24), linked, unsubstituted <=> 24 UDP + Isoheptadecanoyllipoteichoic acid (n=24), linked, N-acetyl-D-glucosamine  (cytosol)

208. isoheptadecanoyl-lipoteichoic acid synthesis (n=24), unlinked, D-alanine substituted (rxn10319_c0)
   24 ATP + 24 D-Alanine + Isoheptadecanoyllipoteichoic acid (n=24), linked, unsubstituted => 48 H+ + 24 AMP + 24 PPi + Isoheptadecanoyllipoteichoic acid (n=24), linked, D-alanine substituted  (cytosol)

209. anteisoheptadecanoyl-UDP-glucosyltransferase (diglucosyl) (rxn10275_c0)
   UDP-glucose + Monoglucosyl-1,2 dianteisoheptadecanoylglycerol <=> UDP + Diglucosyl-1,2 dianteisoheptadecanoylglycerol  (cytosol)

210. anteisoheptadecanoyl-lipoteichoic acid synthesis (n=24), linked, unsubstituted (rxn10293_c0), EC 2.7.8.12
   24 CDPglycerol + Diglucosyl-1,2 dianteisoheptadecanoylglycerol <=> 24 H+ + 24 CMP + Anteisoheptadecanoyllipoteichoic acid (n=24), linked, unsubstituted  (cytosol)

211. anteisoheptadecanoyl-lipoteichoic acid synthesis (n=24), linked, glucose substituted (rxn10302_c0), EC 2.4.1.52
   24 UDP-glucose + Anteisoheptadecanoyllipoteichoic acid (n=24), linked, unsubstituted <=> 24 UDP + Anteisoheptadecanoyllipoteichoic acid (n=24), linked, glucose substituted  (cytosol)

212. anteisoheptadecanoyl-lipoteichoic acid synthesis (n=24), linked, N-acetylglucosamine substituted (rxn10311_c0), EC 2.7.8.-
   24 UDP-N-acetylglucosamine + Anteisoheptadecanoyllipoteichoic acid (n=24), linked, unsubstituted <=> 24 UDP + Anteisoheptadecanoyllipoteichoic acid (n=24), linked, N-acetyl-D-glucosamine  (cytosol)

213. anteisoheptadecanoyl-lipoteichoic acid synthesis (n=24), unlinked, D-alanine substituted (rxn10320_c0)
   24 ATP + 24 D-Alanine + Anteisoheptadecanoyllipoteichoic acid (n=24), linked, unsubstituted => 48 H+ + 24 AMP + 24 PPi + Anteisoheptadecanoyllipoteichoic acid (n=24), linked, D-alanine substituted  (cytosol)

214. stearoyl-UDP-glucosyltransferase (monoglucosyl) (rxn10282_c0)
   UDP-glucose + 1,2-Diacyl-sn-glycerol dioctadecanoyl <=> UDP + Monoglucosyl-1,2 distearoylglycerol  (cytosol)

215. isoheptadecanoyl-UDP-glucosyltransferase (monoglucosyl) (rxn10283_c0)
   UDP-glucose + 1,2-Diisoheptadecanoyl-sn-glycerol <=> UDP + Monoglucosyl-1,2 diisoheptadecanoylglycerol  (cytosol)

216. anteisoheptadecanoyl-UDP-glucosyltransferase (monoglucosyl) (rxn10284_c0)
   UDP-glucose + 1,2-Dianteisoheptadecanoyl-sn-glycerol <=> UDP + Monoglucosyl-1,2 dianteisoheptadecanoylglycerol  (cytosol)

217. ATP:GMP phosphotransferase (rxn00239_c0), EC 2.7.4.8
   H+ + ATP + GMP <=> ADP + GDP  (cytosol)
   KEGG R00332; MetaNetX MNXR100144

218. UDP-N-acetyl-D-glucosamine 2-epimerase (rxn00297_c0), EC 5.1.3.14
   UDP-N-acetylglucosamine <=> UDP-N-acetyl-D-mannosamine  (cytosol)
   MetaNetX MNXR105024

219. GTP 7,8-8,9-dihydrolase (rxn00299_c0), EC 3.5.4.16
   H2O + GTP => 2 H+ + Formate + 7,8-Dihydroneopterin 3'-triphosphate  (cytosol)
   KEGG R00424; MetaNetX MNXR100453

220. formate transport in via proton symport (rxn05559_c0)
   H+ [extracellular space] + Formate [extracellular space] <=> H+ [cytosol] + Formate [cytosol]
   Genes: BPNJPA_09665

221. formate transport out via proton antiport (rxn10860_c0)
   Formate [cytosol] + H+ [extracellular space] => H+ [cytosol] + Formate [extracellular space]
   Genes: BPNJPA_09665

222. oxalate formate antiporter (rxn27362_c0)
   Formate [cytosol] + H+ [extracellular space] + Oxalate [extracellular space] <=> H+ [cytosol] + Oxalate [cytosol] + Formate [extracellular space]
   Genes: BPNJPA_09665

223. glycinamide ribonucleotide transformylase (rxn04783_c0), EC 2.1.2.-
   ATP + Formate + GAR => H+ + ADP + Phosphate + N-Formyl-GAR  (cytosol)
   KEGG R06974; MetaNetX MNXR100042

224. 5'-Phosphoribosylformylglycinamide:L-glutamine amido-ligase (ADP-forming) (rxn03084_c0), EC 6.3.5.3
   H2O + ATP + L-Glutamine + N-Formyl-GAR => H+ + ADP + Phosphate + L-Glutamate + 5'-Phosphoribosylformylglycinamidine  (cytosol)
   MetaNetX MNXR108904

225. 5-formaminoimidazole-4-carboxamide-1-beta-D-ribofuranosyl 5'-monophosphate synthetase (rxn04784_c0), EC 6.3.4.-, 6.3.4.23
   ATP + Formate + AICAR => ADP + Phosphate + FAICAR  (cytosol)
   KEGG R06975; MetaNetX MNXR95640

226. IMP 1,2-hydrolase (decyclizing) (rxn00832_c0), EC 2.1.2.3, 3.5.4.10
   H2O + IMP <=> FAICAR  (cytosol)
   KEGG R01127; MetaNetX MNXR100783

227. GTP 7,8-8,9-dihydrolase (diphosphate-forming) (rxn00300_c0), EC 3.5.4.25
   3 H2O + GTP => 3 H+ + Formate + PPi + 2,5-Diamino-6-(5'-phosphoribosylamino)-4-pyrimidineone  (cytosol)
   KEGG R00425; MetaNetX MNXR100455

228. 2,5-diamino-6-(5-phospho-D-ribitylamino)pyrimidin-4(3H)-one:NAD+ 1'-oxidoreductase (rxn10504_c0), EC 1.1.1.302
   H+ + NADH + 2,5-Diamino-6-(5'-phosphoribosylamino)-4-pyrimidineone <=> NAD + 2,5-diamino-6-ribitylamino-4(3H)-pyrimidinone 5'-phosphate  (cytosol)
   KEGG R09375; MetaNetX MNXR112803

229. 2,5-diamino-6-ribitylamino-4(3H)-pyrimidinone 5'-phosphate deaminase (rxn10506_c0), EC 3.5.4.-
   H+ + H2O + 2,5-diamino-6-ribitylamino-4(3H)-pyrimidinone 5'-phosphate => NH3 + 5-Amino-6--5-phosphoribitylaminouracil  (cytosol)
   KEGG R09377; MetaNetX MNXR112805

230. pyrimidine phosphatase (rxn05039_c0), EC 3.1.3.-, 3.1.3.104
   H2O + 5-Amino-6--5-phosphoribitylaminouracil => Phosphate + 4--1-D-Ribitylamino-5-aminouracil  (cytosol)
   KEGG R07280; MetaNetX MNXR96145

231. 5-amino-6-(D-ribitylamino)uracil butanedionetransferase (rxn03080_c0), EC 2.5.1.78
   4--1-D-Ribitylamino-5-aminouracil + 3-4-dihydroxy-2-butanone4-phosphate <=> H+ + 2 H2O + Phosphate + 6-7-Dimethyl-8--1-D-ribityllumazine  (cytosol)
   KEGG R04457; MetaNetX MNXR97501

232. 6,7-Dimethyl-8-(1-D-ribityl)lumazine:6,7-dimethyl-8-(1-D-ribityl)lumazine 2,3-butanediyltransferase (rxn00048_c0), EC 2.5.1.9
   H+ + 2 6-7-Dimethyl-8--1-D-ribityllumazine => Riboflavin + 4--1-D-Ribitylamino-5-aminouracil  (cytosol)
   KEGG R00066; MetaNetX MNXR103430

233. ATP:riboflavin 5'-phosphotransferase (rxn00392_c0), EC 2.7.1.26
   ATP + Riboflavin => H+ + ADP + FMN  (cytosol)
   KEGG R00549; MetaNetX MNXR103429

234. ATP:FMN adenylyltransferase (rxn00122_c0), EC 2.7.7.2
   ATP + FMN <=> PPi + FAD  (cytosol)
   KEGG R00161; MetaNetX MNXR95501

235. CTP:sn-glycerol-3-phosphate cytidylyltransferase (rxn00621_c0), EC 2.7.7.39
   CTP + Glycerol-3-phosphate <=> PPi + CDPglycerol  (cytosol)
   KEGG R00856; MetaNetX MNXR99872

236. ATP:D-ribose-5-phosphate diphosphotransferase (rxn00770_c0), EC 2.7.6.1
   ATP + ribose-5-phosphate => H+ + AMP + PRPP  (cytosol)
   MetaNetX MNXR106802

237. Orotidine-5'-phosphate:diphosphate phospho-alpha-D-ribosyl-transferase (rxn01362_c0), EC 2.4.2.10
   PRPP + Orotate => H+ + PPi + Orotidylic acid  (cytosol)
   KEGG R01870; MetaNetX MNXR102231

238. D-ribose-5-phosphate aldose-ketose-isomerase (rxn00777_c0), EC 5.3.1.6
   ribose-5-phosphate <=> D-Ribulose5-phosphate  (cytosol)
   MetaNetX MNXR106809

239. D-ribulose 5-phosphate formate-lyase (L-3,4-dihydroxybutan-2-one 4-phosphate-forming) (rxn05040_c0), EC 4.1.99.12
   D-Ribulose5-phosphate => H+ + Formate + 3-4-dihydroxy-2-butanone4-phosphate  (cytosol)
   KEGG R07281; MetaNetX MNXR97178

240. IMP:NAD+ oxidoreductase (rxn00834_c0), EC 1.1.1.205
   H2O + NAD + IMP <=> H+ + NADH + XMP  (cytosol)
   KEGG R01130; MetaNetX MNXR100830

241. 5,10-Methylenetetrahydrofolate:3-methyl-2-oxobutanoate hydroxymethyltransferase (rxn00912_c0), EC 2.1.2.11
   H2O + 5-10-Methylenetetrahydrofolate + 3-Methyl-2-oxobutanoate <=> Tetrahydrofolate + 2-Dehydropantoate  (cytosol)
   KEGG R01226; MetaNetX MNXR101702

242. (R)-Pantoate:NADP+ 2-oxidoreductase (rxn01790_c0), EC 1.1.1.169
   NADP + Pantoate <=> H+ + NADPH + 2-Dehydropantoate  (cytosol)
   KEGG R02472; MetaNetX MNXR97779

243. Guanosine 5'-monophosphate phosphohydrolase (rxn00913_c0), EC 3.1.3.5
   H2O + GMP => Phosphate + Guanosine  (cytosol)
   KEGG R01227; MetaNetX MNXR100381

244. (R)-Glycerate:NAD+ oxidoreductase (rxn01280_c0), EC 1.1.1.60
   H+ + Tartronate semialdehyde + NADH => NAD + Glycerate  (cytosol)
   KEGG R01745; MetaNetX MNXR100682

245. (S)-dihydroorotate:NAD+ oxidoreductase (rxn01361_c0), EC 1.3.1.14
   NAD + S-Dihydroorotate => H+ + NADH + Orotate  (cytosol)
   KEGG R01869; MetaNetX MNXR97424

246. ATP:(d)GMP phosphotransferase (rxn01509_c0), EC 2.7.4.8
   H+ + ATP + dGMP <=> ADP + dGDP  (cytosol)
   KEGG R02090; MetaNetX MNXR97320

247. ATP:dTMP phosphotransferase (rxn01513_c0), EC 2.7.4.13, 2.7.4.12
   H+ + ATP + dTMP <=> ADP + dTDP  (cytosol)
   KEGG R02094; MetaNetX MNXR97804

248. ATP:deoxyuridine 5'-phosphotransferase (rxn01518_c0), EC 2.7.1.145, 2.7.1.21, 2.7.1.75
   ATP + Deoxyuridine => H+ + ADP + dUMP  (cytosol)
   KEGG R02099; MetaNetX MNXR97817

249. ATP:shikimate 3-phosphotransferase (rxn01739_c0), EC 2.7.1.71
   ATP + Shikimate => H+ + ADP + 3-phosphoshikimate  (cytosol)
   KEGG R02412; MetaNetX MNXR104379

250. ATP:pantetheine-4'-phosphate adenylyltransferase (rxn02175_c0), EC 2.7.7.3
   ATP + Phosphopantetheine <=> PPi + Dephospho-CoA  (cytosol)
   KEGG R03035; MetaNetX MNXR95892

251. ATP:dephospho-CoA 3'-phosphotransferase (rxn00100_c0), EC 2.7.1.24
   ATP + Dephospho-CoA => H+ + ADP + CoA  (cytosol)
   KEGG R00130; MetaNetX MNXR97762

252. S-Adenosyl-L-methionine:uroporphyrin-III C-methyltransferase (rxn02774_c0), EC 1.3.1.76
   NAD + Precorrin 2 => 2 H+ + NADH + Sirohydrochlorin  (cytosol)
   KEGG R03947; MetaNetX MNXR104373

253. alpha-ribazole 5-phosphate phosphatase (rxn03150_c0), EC 3.1.3.73
   H2O + alpha-Ribazole 5'-phosphate => Phosphate + alpha-Ribazole  (cytosol)
   KEGG R04594; MetaNetX MNXR104116

254. Acetyl-CoA:D-glucosamine-1-phosphate N-acetyltransferase (rxn03638_c0), EC 2.3.1.157
   Acetyl-CoA + D-Glucosamine1-phosphate => H+ + CoA + N-Acetyl-D-glucosamine1-phosphate  (cytosol)

255. shikimate:NAD+ 3-oxidoreductase (rxn04662_c0), EC 1.1.1.-, 1.1.1.282
   NAD + Shikimate <=> H+ + NADH + 3-Dehydroshikimate  (cytosol)
   KEGG R06847; MetaNetX MNXR110586

256. b-ketoacyl synthetase (Iso-C17:0) (rxn05275_c0)
   17 H+ + 12 NADPH + 6 Malonyl-CoA + Isovaleryl-CoA => 6 CO2 + 5 H2O + 12 NADP + 7 CoA + fa11  (cytosol)

257. FACOAL170(ISO) (rxn05252_c0), EC 6.2.1.3
   ATP + CoA + fa11 => AMP + PPi + fa11coa  (cytosol)

258. isoheptadecanoyl-glycerol-3-phosphate O-acyltransferase (rxn10205_c0), EC 2.3.1.15
   Glycerol-3-phosphate + fa11coa => CoA + 1-isoheptadecanoyl-sn-glycerol 3-phosphate  (cytosol)

259. isoheptadecanoyl-1-acylglycerol-3-phosphate O-acyltransferase (rxn10214_c0), EC 2.3.1.51
   fa11coa + 1-isoheptadecanoyl-sn-glycerol 3-phosphate => H+ + CoA + 1,2-diisoheptadecanoyl-sn-glycerol 3-phosphate  (cytosol)

260. isoheptadecanoyl-phosphatidate cytidylyltransferase (rxn10220_c0), EC 2.7.7.41
   CTP + 1,2-diisoheptadecanoyl-sn-glycerol 3-phosphate <=> H+ + PPi + CDP-1,2-diisoheptadecanoylglycerol  (cytosol)

261. isoheptadecanoyl-CDPdiacylglycerol:sn-glycerol-3-phosphate 3-phosphatidyltransferase (rxn10259_c0), EC 2.7.8.5
   Glycerol-3-phosphate + CDP-1,2-diisoheptadecanoylglycerol <=> CMP + Diisoheptadecanoylphosphatidylglycerophosphate  (cytosol)

262. isoheptadecanoyl-Phosphatidylglycerophosphate phosphohydrolase (rxn10265_c0), EC 3.1.3.27
   H2O + Diisoheptadecanoylphosphatidylglycerophosphate => H+ + Phosphate + Diisoheptadecanoylphosphatidylglycerol  (cytosol)

263. isoheptadecanoyl-cardiolipin synthase (rxn10337_c0)
   2 Diisoheptadecanoylphosphatidylglycerol <=> Glycerol + Isoheptadecanoylcardiolipin (B. subtilis)  (cytosol)

264. stearoyl-cardiolipin synthase (rxn10336_c0)
   2 Phosphatidylglycerol dioctadecanoyl <=> Glycerol + Stearoylcardiolipin (B. subtilis)  (cytosol)

265. anteisoheptadecanoyl-cardiolipin synthase (rxn10338_c0)
   2 Dianteisoheptadecanoylphosphatidylglycerol <=> Glycerol + Anteisoheptadecanoylcardiolipin (B. subtilis)  (cytosol)

266. isoheptadecanoyl-phosphatidic acid phosphatase (rxn10238_c0), EC 3.1.3.4
   H2O + 1,2-diisoheptadecanoyl-sn-glycerol 3-phosphate => H+ + Phosphate + 1,2-Diisoheptadecanoyl-sn-glycerol  (cytosol)

267. b-ketoacyl synthetase (Anteiso-C17:0) (rxn05276_c0)
   17 H+ + 12 NADPH + 6 Malonyl-CoA + 2-Methylbutyryl-CoA => 6 CO2 + 5 H2O + 12 NADP + 7 CoA + fa12  (cytosol)

268. FACOAL170(anteiso) (rxn05251_c0), EC 6.2.1.3
   ATP + CoA + fa12 => AMP + PPi + fa12coa  (cytosol)

269. anteisoheptadecanoyl-glycerol-3-phosphate O-acyltransferase (rxn10206_c0), EC 2.3.1.15
   Glycerol-3-phosphate + fa12coa => CoA + 1-anteisoheptadecanoyl-sn-glycerol 3-phosphate  (cytosol)

270. anteisoheptadecanoyl-1-acylglycerol-3-phosphate O-acyltransferase (rxn10215_c0), EC 2.3.1.51
   fa12coa + 1-anteisoheptadecanoyl-sn-glycerol 3-phosphate => H+ + CoA + 1,2-dianteisoheptadecanoyl-sn-glycerol 3-phosphate  (cytosol)

271. anteisoheptadecanoyl-phosphatidate cytidylyltransferase (rxn10221_c0), EC 2.7.7.41
   CTP + 1,2-dianteisoheptadecanoyl-sn-glycerol 3-phosphate <=> H+ + PPi + CDP-1,2-dianteisoheptadecanoylglycerol  (cytosol)

272. anteisoheptadecanoyl-CDPdiacylglycerol:sn-glycerol-3-phosphate 3-phosphatidyltransferase (rxn10260_c0), EC 2.7.8.5
   Glycerol-3-phosphate + CDP-1,2-dianteisoheptadecanoylglycerol <=> CMP + Dianteisoheptadecanoylphosphatidylglycerophosphate  (cytosol)

273. anteisoheptadecanoyl-Phosphatidylglycerophosphate phosphohydrolase (rxn10266_c0), EC 3.1.3.27
   H2O + Dianteisoheptadecanoylphosphatidylglycerophosphate => H+ + Phosphate + Dianteisoheptadecanoylphosphatidylglycerol  (cytosol)

274. anteisoheptadecanoyl-phosphatidic acid phosphatase (rxn10239_c0), EC 3.1.3.4
   H2O + 1,2-dianteisoheptadecanoyl-sn-glycerol 3-phosphate => H+ + Phosphate + 1,2-Dianteisoheptadecanoyl-sn-glycerol  (cytosol)

275. PHEt6 (rxn05306_c0), EC 2.A.3.1.-
   H+ [extracellular space] + L-Phenylalanine [extracellular space] <=> H+ [cytosol] + L-Phenylalanine [cytosol]
   MetaNetX MNXR102635

276. 5-methyltetrahydrofolate:ferredoxin oxidoreductase (rxn05942_c0), EC 1.5.7.1
   2 H+ + 5-10-Methylenetetrahydrofolate + 2 Reducedferredoxin => 2 Oxidizedferredoxin + 5-Methyltetrahydrofolate  (cytosol)

277. ferredoxin hydrogenase (chemiosmosis) (rxn90057_c0), EC 1.12.7.2
   4 H+ [cytosol] + 2 Reducedferredoxin [cytosol] <=> 2 H+ [extracellular space] + 2 Oxidizedferredoxin [cytosol] + H2 [cytosol]

278. hydrogen transport via diffusion (extracellular to periplasm) (rxn08691_c0)
   H2 [cytosol] <=> H2 [extracellular space]

279. hydrogen:NADP+ oxidoreductase (rxn07200_c0), EC 1.12.1.3
   NADP + H2 <=> H+ + NADPH  (cytosol)
   KEGG R07181; MetaNetX MNXR100481

280. Hydrogenase (menaquinone8: 2 protons) (periplasm) (rxn08735_c0), EC 1.12.7.2
   2 H+ [cytosol] + Menaquinone 8 [cytosol] + H2 [cytosol] => 2 H+ [extracellular space] + Menaquinol 8 [cytosol]

281. phosphoribosylaminoimidazole carboxylase (ATP-dependent) (rxn10053_c0)
   CO2 + H2O + ATP + AIR => 2 H+ + ADP + Phosphate + 5'-Phosphoribosyl-4-carboxy-5-aminoimidazole  (cytosol)

282. diaminopimelate dehydrogenase (rxn10484_c0)
   2 H+ + NH3 + NADPH + tetrahydrodipicolinate <=> NADP + meso-2,6-Diaminopimelate  (cytosol)
   MetaNetX MNXR97142

283. meso-2,6-diaminoheptanedioate carboxy-lyase (L-lysine-forming) (rxn00313_c0), EC 4.1.1.20
   H+ + meso-2,6-Diaminopimelate => CO2 + L-Lysine  (cytosol)
   KEGG R00451; MetaNetX MNXR97141

284. L-lysine transport out via proton antiport reversible (rxn05305_c0)
   L-Lysine [cytosol] + H+ [extracellular space] => H+ [cytosol] + L-Lysine [extracellular space]
   Genes: BPNJPA_04160

285. ATP phosphohydrolase (polar-amino-acid-importing) (rxn05151_c0), EC 3.6.3.21
   H2O [cytosol] + ATP [cytosol] + L-Lysine [extracellular space] => H+ [cytosol] + ADP [cytosol] + Phosphate [cytosol] + L-Lysine [cytosol]
   Genes: BPNJPA_00765 or BPNJPA_06860
   MetaNetX MNXR101265

286. Lysine transporter (rxn08854_c0)
   L-Lysine [extracellular space] + H+ [extracellular space] <=> H+ [cytosol] + L-Lysine [cytosol]
   Genes: BPNJPA_04160
   MetaNetX MNXR101266

287. (2E,6E)-farnesyl-diphosphate:isopentenyl-diphosphate farnesyltranstransferase (adding 7 isopentenyl units) (rxn10785_c0), EC 2.5.1.91
   7 Isopentenyldiphosphate + Farnesyldiphosphate => 7 H+ + 7 PPi + all trans Decaprenyl diphosphate  (cytosol)
   KEGG R09249; MetaNetX MNXR97778

288. Di-trans-poly-cis-decaprenylcistransferase (rxn33674_c0), EC 2.5.1.31
   Isopentenyldiphosphate + all trans Decaprenyl diphosphate => H+ + PPi + Bactoprenyl diphosphate  (cytosol)

289. Fatty acid biosynthesis (n-C18:0) (rxn10954_c0)
   23 H+ + 16 NADPH + Acetoacetyl-ACP + 7 Malonyl-acyl-carrierprotein- => 7 CO2 + 8 H2O + 16 NADP + 7 ACP + Octadecanoyl-ACP  (cytosol)

290. 1-octadecanoyl-sn-glycerol 3-phosphate O-acyltransferase (n-C18:0) (rxn08088_c0), EC 2.3.1.51
   H+ + Octadecanoyl-ACP + 1-octadecanoyl-sn-glycerol 3-phosphate => ACP + 1,2-dioctadecanoyl-sn-glycerol 3-phosphate  (cytosol)

291. CDP-diacylglycerol synthetase (n-C18:0) (rxn08311_c0), EC 2.7.7.41
   CTP + 1,2-dioctadecanoyl-sn-glycerol 3-phosphate => H+ + PPi + CDP-1,2-dioctadecanoylglycerol  (cytosol)

292. Phosphatidylglycerol synthase (n-C18:0) (rxn09113_c0), EC 2.7.8.5
   Glycerol-3-phosphate + CDP-1,2-dioctadecanoylglycerol => CMP + Phosphatidylglycerophosphate dioctadecanoyl  (cytosol)

293. phosphatidylglycerol phosphate phosphatase (n-C18:0) (rxn09106_c0), EC 3.1.3.27
   H2O + Phosphatidylglycerophosphate dioctadecanoyl => H+ + Phosphate + Phosphatidylglycerol dioctadecanoyl  (cytosol)

294. Phosphatidate phosphatase (n-C18:0) (rxn09067_c0), EC 3.1.3.4
   H2O + 1,2-dioctadecanoyl-sn-glycerol 3-phosphate => H+ + Phosphate + 1,2-Diacyl-sn-glycerol dioctadecanoyl  (cytosol)

295. glycerol-3-phosphate acyltransferase (C18:0) (rxn08551_c0), EC 2.3.1.15
   Glycerol-3-phosphate + Octadecanoyl-ACP => ACP + 1-octadecanoyl-sn-glycerol 3-phosphate  (cytosol)

296. ATP:pantothenate 4'-phosphotransferase (rxn12510_c0), EC 2.7.1.33
   ATP + PAN => H+ + ADP + 4-phosphopantothenate  (cytosol)
   KEGG R03018; MetaNetX MNXR103050

297. Glutathione transport via proton symport (rxn12539_c0)
   H+ [extracellular space] + GSH [extracellular space] <=> H+ [cytosol] + GSH [cytosol]

298. Dihydroneopterin aldolase (rxn12952_c0)
   Dihydroneopterin <=> Glycolaldehyde + 2-amino-6-(hydroxymethyl)-7,8-dihydropteridin-4-ol  (cytosol)

299. Dihydropteroate synthase (rxn12955_c0)
   ABEE + 2-amino-6-(hydroxymethyl)-7,8-dihydropteridin-4-ol <=> H2O + Dihydropteroate  (cytosol)

300. prephenate hydro-lyase (decarboxylating; phenylpyruvate-forming) (rxn01000_c0), EC 4.2.1.51
   H+ + Prephenate => CO2 + H2O + Phenylpyruvate  (cytosol)
   MetaNetX MNXR103123

301. 2'-Deoxyguanosine 5'-monophosphate phosphohydrolase (rxn01445_c0), EC 3.1.3.5
   H2O + dGMP => Phosphate + Deoxyguanosine  (cytosol)
   KEGG R01968; MetaNetX MNXR102038

302. Nicotinamide ribonucleotide phosphohydrolase (rxn01670_c0), EC 3.1.3.5
   H2O + Nicotinamide ribonucleotide => Phosphate + N-Ribosylnicotinamide  (cytosol)
   KEGG R02323; MetaNetX MNXR101970

303. Heme transport via ABC system (rxn05148_c0)
   H2O [cytosol] + ATP [cytosol] + Heme [extracellular space] => H+ [cytosol] + ADP [cytosol] + Phosphate [cytosol] + Heme [cytosol]
   Genes: BPNJPA_04780

304. heme-transporting ATPase (rxn09115_c0), EC 3.6.3.41
   H2O [cytosol] + ATP [cytosol] + Heme [cytosol] => H+ [cytosol] + ADP [cytosol] + Phosphate [cytosol] + Heme [extracellular space]
   Genes: BPNJPA_04780

305. zinc transport via ABC system (rxn05150_c0), EC 3.A.1.15.-, 7.2.2.s
   H2O [cytosol] + ATP [cytosol] + Zn2+ [extracellular space] => H+ [cytosol] + ADP [cytosol] + Phosphate [cytosol] + Zn2+ [cytosol]
   Genes: BPNJPA_02930 or BPNJPA_04740 or BPNJPA_05300 or BPNJPA_12730 or BPNJPA_12740
   MetaNetX MNXR105281

306. Zn2+-exporting ATPase (rxn09388_c0), EC 3.6.3.5, 7.2.2.j
   H2O [cytosol] + ATP [cytosol] + Zn2+ [cytosol] => H+ [cytosol] + ADP [cytosol] + Phosphate [cytosol] + Zn2+ [extracellular space]
   Genes: BPNJPA_02930 or BPNJPA_04740 or BPNJPA_05300 or BPNJPA_12730 or BPNJPA_12740
   MetaNetX MNXR105277

307. ATP phosphohydrolase (polar-amino-acid-importing) (rxn05155_c0), EC 3.6.3.21, 7.4.2.1
   H2O [cytosol] + ATP [cytosol] + L-Glutamine [extracellular space] => H+ [cytosol] + ADP [cytosol] + Phosphate [cytosol] + L-Glutamine [cytosol]
   Genes: BPNJPA_00765
   MetaNetX MNXR100258

308. Na+ Glutamine symporter (rxn05216_c0)
   L-Glutamine [extracellular space] + Na+ [extracellular space] <=> L-Glutamine [cytosol] + Na+ [cytosol]
   Genes: BPNJPA_05370

309. L-glutamine reversible transport via proton symport (rxn09678_c0)
   L-Glutamine [extracellular space] + H+ [extracellular space] <=> H+ [cytosol] + L-Glutamine [cytosol]
   Genes: BPNJPA_05370

310. L-glutamine transport in via proton antiport (vacuolar) (rxn13301_c0)
   L-Glutamine [cytosol] + H+ [extracellular space] => H+ [cytosol] + L-Glutamine [extracellular space]
   Genes: BPNJPA_05370

311. para-aminobenzoate synthetase component II (rxn11258_c0)
   L-Glutamine + Chorismate => Pyruvate + H+ + L-Glutamate + ABEE  (cytosol)

312. monosaccharide-transporting ATPase (rxn05160_c0), EC 3.6.3.17
   H2O [cytosol] + ATP [cytosol] + D-Ribose [extracellular space] => H+ [cytosol] + ADP [cytosol] + Phosphate [cytosol] + D-Ribose [cytosol]
   Genes: BPNJPA_00420 or BPNJPA_12260
   MetaNetX MNXR104034

313. D-ribose transport out via ABC system (rxn05644_c0), EC 3.A.1.2.-
   H2O [cytosol] + ATP [cytosol] + D-Ribose [cytosol] => H+ [cytosol] + ADP [cytosol] + Phosphate [cytosol] + D-Ribose [extracellular space]
   Genes: BPNJPA_00420 or BPNJPA_12260

314. ATP phosphohydrolase (polar-amino-acid-importing) (rxn05164_c0), EC 3.6.3.21
   H2O [cytosol] + ATP [cytosol] + L-Histidine [extracellular space] => H+ [cytosol] + ADP [cytosol] + Phosphate [cytosol] + L-Histidine [cytosol]
   Genes: BPNJPA_00765 or BPNJPA_06860 or BPNJPA_15365
   MetaNetX MNXR100644

315. HISt2 (rxn05299_c0)
   L-Histidine [extracellular space] + H+ [extracellular space] <=> H+ [cytosol] + L-Histidine [cytosol]
   Genes: BPNJPA_06190

316. L-histidine transport in via proton antiport (vacuolar) (rxn13314_c0)
   L-Histidine [cytosol] + H+ [extracellular space] => H+ [cytosol] + L-Histidine [extracellular space]
   Genes: BPNJPA_06190

317. Cobalt-ABC transport (rxn05166_c0)
   H2O [cytosol] + ATP [cytosol] + Co2+ [extracellular space] => H+ [cytosol] + ADP [cytosol] + Phosphate [cytosol] + Co2+ [cytosol]
   Genes: BPNJPA_03090 or BPNJPA_03095 or BPNJPA_04780 or BPNJPA_05125 or BPNJPA_05140 or BPNJPA_05300 or BPNJPA_12730 or BPNJPA_12740

318. Cobalt (Co+2) ABC transporter (periplasm) (rxn08239_c0)
   H2O [cytosol] + ATP [cytosol] + Co2+ [cytosol] => H+ [cytosol] + ADP [cytosol] + Phosphate [cytosol] + Co2+ [extracellular space]
   Genes: BPNJPA_03090 or BPNJPA_03095 or BPNJPA_04780 or BPNJPA_05125 or BPNJPA_05140 or BPNJPA_05300 or BPNJPA_12730 or BPNJPA_12740

319. nickel transport via ABC system (rxn05174_c0), EC 3.6.3.24, 7.2.2.i
   H2O [cytosol] + ATP [cytosol] + Ni2+ [extracellular space] => H+ [cytosol] + ADP [cytosol] + Phosphate [cytosol] + Ni2+ [cytosol]
   Genes: BPNJPA_04425 or BPNJPA_04780 or BPNJPA_05125 or BPNJPA_06140 or BPNJPA_12740

320. Nickle (Ni+2) ABC transporter (periplasm) (rxn08989_c0)
   H2O [cytosol] + ATP [cytosol] + Ni2+ [cytosol] => H+ [cytosol] + ADP [cytosol] + Phosphate [cytosol] + Ni2+ [extracellular space]
   Genes: BPNJPA_04425 or BPNJPA_04780 or BPNJPA_05125 or BPNJPA_06140 or BPNJPA_12740

321. nickle (Ni+2) transport out via proton antiport (periplasm) (rxn08990_c0)
   Ni2+ [cytosol] + 2 H+ [extracellular space] <=> 2 H+ [cytosol] + Ni2+ [extracellular space]
   Genes: BPNJPA_13575

322. nonpolar-amino-acid-transporting ATPase (rxn05219_c0), EC 3.6.3.22
   H2O [cytosol] + ATP [cytosol] + L-Methionine [extracellular space] => H+ [cytosol] + ADP [cytosol] + Phosphate [cytosol] + L-Methionine [cytosol]
   Genes: BPNJPA_15365
   MetaNetX MNXR101489

323. L-methionine transport out via proton antiport (rxn05615_c0)
   L-Methionine [cytosol] + H+ [extracellular space] => H+ [cytosol] + L-Methionine [extracellular space]
   Genes: BPNJPA_05050 or BPNJPA_09250
   MetaNetX MNXR101491

324. L-methionine reversible transport via proton symport (rxn09672_c0)
   H+ [extracellular space] + L-Methionine [extracellular space] <=> H+ [cytosol] + L-Methionine [cytosol]
   Genes: BPNJPA_05050 or BPNJPA_09250

325. ATP phosphohydrolase (polar-amino-acid-importing) (rxn05237_c0), EC 3.6.3.21
   H2O [cytosol] + ATP [cytosol] + L-Cysteine [extracellular space] => H+ [cytosol] + ADP [cytosol] + Phosphate [cytosol] + L-Cysteine [cytosol]
   Genes: BPNJPA_00765 or BPNJPA_14630
   MetaNetX MNXR97025

326. L-cysteine export via ABC system (cytoplasm to periplasm) (rxn08280_c0)
   H2O [cytosol] + ATP [cytosol] + L-Cysteine [cytosol] => H+ [cytosol] + ADP [cytosol] + Phosphate [cytosol] + L-Cysteine [extracellular space]
   Genes: BPNJPA_00765 or BPNJPA_14630
   MetaNetX MNXR97026

327. L-isoleucine transport in via sodium symport (rxn05241_c0)
   Na+ [extracellular space] + L-Isoleucine [extracellular space] <=> L-Isoleucine [cytosol] + Na+ [cytosol]
   Genes: BPNJPA_08995
   MetaNetX MNXR100823

328. Branched chain amino acid:H+ symporter (Isoleucine) (rxn05244_c0)
   H+ [extracellular space] + L-Isoleucine [extracellular space] <=> H+ [cytosol] + L-Isoleucine [cytosol]
   Genes: BPNJPA_08995

329. L-isoleucine transport in via proton antiport (vacuolar) (rxn13321_c0)
   L-Isoleucine [cytosol] + H+ [extracellular space] => H+ [cytosol] + L-Isoleucine [extracellular space]
   Genes: BPNJPA_08995
   MetaNetX MNXR100825

330. L-asparagine transport in via proton symport (rxn05508_c0)
   H+ [extracellular space] + L-Asparagine [extracellular space] <=> H+ [cytosol] + L-Asparagine [cytosol]
   Genes: BPNJPA_05370
   MetaNetX MNXR96066

331. L-asparagine transport in via proton antiport (vacuolar) (rxn13229_c0)
   L-Asparagine [cytosol] + H+ [extracellular space] => H+ [cytosol] + L-Asparagine [extracellular space]
   Genes: BPNJPA_05370

332. L-asparagine transport via ABC system (periplasm) (rxn08160_c0), EC 3.6.3.21
   H2O [cytosol] + ATP [cytosol] + L-Asparagine [extracellular space] => H+ [cytosol] + ADP [cytosol] + Phosphate [cytosol] + L-Asparagine [cytosol]
   Genes: BPNJPA_00765

333. calcium efflux  via ABC system (rxn05513_c0), EC 3.6.3.-, 3.6.3.8, 7.2.2.h
   H2O [cytosol] + ATP [cytosol] + Ca2+ [cytosol] => H+ [cytosol] + ADP [cytosol] + Phosphate [cytosol] + Ca2+ [extracellular space]
   Genes: BPNJPA_06815 or BPNJPA_12740
   MetaNetX MNXR96435

334. calcium transport via ABC system (rxn10447_c0), EC 3.6.3.-
   H2O [cytosol] + ATP [cytosol] + Ca2+ [extracellular space] => H+ [cytosol] + ADP [cytosol] + Phosphate [cytosol] + Ca2+ [cytosol]
   Genes: BPNJPA_06815 or BPNJPA_12740
   MetaNetX MNXR96434

335. Cadmium-translocating P-type ATPase (rxn05516_c0), EC 3.6.3.3, 3.6.3.46, 3.A.3.-.-
   H2O [cytosol] + ATP [cytosol] + Cd2+ [cytosol] => H+ [cytosol] + ADP [cytosol] + Phosphate [cytosol] + Cd2+ [extracellular space]
   Genes: BPNJPA_05300 or BPNJPA_06140 or BPNJPA_06815 or BPNJPA_10745 or BPNJPA_12730 or BPNJPA_12740

336. cadmium transport in via ABC system (rxn10453_c0)
   H2O [cytosol] + ATP [cytosol] + Cd2+ [extracellular space] => H+ [cytosol] + ADP [cytosol] + Phosphate [cytosol] + Cd2+ [cytosol]
   Genes: BPNJPA_05300 or BPNJPA_06140 or BPNJPA_06815 or BPNJPA_10745 or BPNJPA_12730 or BPNJPA_12740

337. Copper-transporting ATPase (rxn05528_c0), EC 3.6.3.-, 3.6.3.4, 3.A.3.-.-
   H2O [cytosol] + ATP [cytosol] + Cu2+ [cytosol] => H+ [cytosol] + ADP [cytosol] + Phosphate [cytosol] + Cu2+ [extracellular space]
   Genes: BPNJPA_05300 or BPNJPA_12730 or BPNJPA_12740
   MetaNetX MNXR96950

338. copper transport out via proton antiport (rxn08275_c0)
   H+ [extracellular space] + Cu2+ [cytosol] <=> H+ [cytosol] + Cu2+ [extracellular space]
   Genes: BPNJPA_13575

339. Copper transport via ABC system (rxn10481_c0)
   H2O [cytosol] + ATP [cytosol] + Cu2+ [extracellular space] => H+ [cytosol] + ADP [cytosol] + Phosphate [cytosol] + Cu2+ [cytosol]
   Genes: BPNJPA_05300 or BPNJPA_12730 or BPNJPA_12740

340. nitrite transport in via proton symport, reversible (rxn05625_c0)
   H+ [extracellular space] + Nitrite [extracellular space] <=> H+ [cytosol] + Nitrite [cytosol]
   Genes: BPNJPA_09665

341. nitrite transport out via proton antiport (rxn05626_c0)
   Nitrite [cytosol] + H+ [extracellular space] => H+ [cytosol] + Nitrite [extracellular space]
   Genes: BPNJPA_09665
   MetaNetX MNXR101985

342. Transport of succinate, extracellular (rxn05654_c0), EC 2.A.56.-.-
   2 H+ [extracellular space] + Succinate [extracellular space] <=> 2 H+ [cytosol] + Succinate [cytosol]
   Genes: BPNJPA_12615

343. succinate transport out via proton antiport (periplasm) (rxn09270_c0)
   Succinate [cytosol] + H+ [extracellular space] => H+ [cytosol] + Succinate [extracellular space]
   Genes: BPNJPA_12615